Reactions with no subsystem in an organism or community that the file does not name (part 62 of 174)
Subsystem of irreversible_cochliobolus_maize_leaf_community (niazchebuet/mazie_CH), a genome-scale metabolic model of an organism or community that the file does not name. It holds 3767 reactions and 3447 genes.

1544. (fwd) (MR00776[c]_FWD)
   Malonyl-[Acyl-Carrier Protein] + Cis-Delta19-C38-Acps -> Cis-Delta21-3-Oxo-C40-Acps + CO2 + Holo-Acp-Synthases  (cytosol)
   Genes: GRMZM2G003190 or GRMZM2G012863 or GRMZM2G003190 or GRMZM2G168956 or GRMZM2G003190 or fae2 or GRMZM2G003190 or GRMZM2G111677 or GRMZM2G003190 or GRMZM5G854500 or GRMZM2G003190 or GRMZM2G151476 or GRMZM2G003190 or GRMZM2G152105 or GRMZM2G003190 or GRMZM2G104626 or GRMZM2G003190 or AC233893.1_FGP003 or GRMZM2G003190 or GRMZM2G036411 or GRMZM2G003190 or GRMZM2G060481 or GRMZM2G003190 or GRMZM2G393897 or GRMZM2G003190 or GRMZM2G108894 or GRMZM2G003190 or GRMZM2G072205 or GRMZM2G003190 or GRMZM2G135498 or GRMZM2G003190 or GRMZM2G168304 or GRMZM2G003190 or GRMZM2G160417 or GRMZM2G003190 or GRMZM2G156620 or GRMZM2G003190 or GRMZM2G477683 or GRMZM2G003190 or GRMZM2G007757 or GRMZM2G003190 or GRMZM2G569948 or GRMZM2G003190 or GRMZM5G894016 or GRMZM2G003190 or GRMZM2G003501 or GRMZM2G003190 or GRMZM2G062718 or GRMZM2G003190 or GRMZM2G409312 or GRMZM2G003190 or GRMZM2G022563 or GRMZM2G003190 or GRMZM2G124335 or GRMZM2G003190 or GRMZM2G445602 or GRMZM2G003190 or GRMZM2G164974 or GRMZM2G003190 or GRMZM2G149636 or GRMZM2G003190 or GRMZM2G003138 or GRMZM2G003190 or GRMZM2G063024 or GRMZM2G003190 or GRMZM2G380650 or GRMZM2G003190 or GRMZM2G167438 or GRMZM2G012863 or GRMZM2G168956 or GRMZM2G012863 or fae2 or GRMZM2G012863 or GRMZM2G111677 or GRMZM2G012863 or GRMZM5G854500 or GRMZM2G012863 or GRMZM2G151476 or GRMZM2G012863 or GRMZM2G152105 or GRMZM2G012863 or GRMZM2G104626 or GRMZM2G012863 or AC233893.1_FGP003 or GRMZM2G012863 or GRMZM2G036411 or GRMZM2G012863 or GRMZM2G060481 or GRMZM2G012863 or GRMZM2G393897 or GRMZM2G012863 or GRMZM2G108894 or GRMZM2G012863 or GRMZM2G072205 or GRMZM2G012863 or GRMZM2G135498 or GRMZM2G012863 or GRMZM2G168304 or GRMZM2G012863 or GRMZM2G160417 or GRMZM2G012863 or GRMZM2G156620 or GRMZM2G012863 or GRMZM2G477683 or GRMZM2G012863 or GRMZM2G007757 or GRMZM2G012863 or GRMZM2G569948 or GRMZM2G012863 or GRMZM5G894016 or GRMZM2G012863 or GRMZM2G003501 or GRMZM2G012863 or GRMZM2G062718 or GRMZM2G012863 or GRMZM2G409312 or GRMZM2G012863 or GRMZM2G022563 or GRMZM2G012863 or GRMZM2G124335 or GRMZM2G012863 or GRMZM2G445602 or GRMZM2G012863 or GRMZM2G164974 or GRMZM2G012863 or GRMZM2G149636 or GRMZM2G012863 or GRMZM2G003138 or GRMZM2G012863 or GRMZM2G063024 or GRMZM2G012863 or GRMZM2G380650 or GRMZM2G012863 or GRMZM2G167438 or GRMZM2G168956 or fae2 or GRMZM2G168956 or GRMZM2G111677 or GRMZM2G168956 or GRMZM5G854500 or GRMZM2G168956 or GRMZM2G151476 or GRMZM2G168956 or GRMZM2G152105 or GRMZM2G168956 or GRMZM2G104626 or GRMZM2G168956 or AC233893.1_FGP003 or GRMZM2G168956 or GRMZM2G036411 or GRMZM2G168956 or GRMZM2G060481 or GRMZM2G168956 or GRMZM2G393897 or GRMZM2G168956 or GRMZM2G108894 or GRMZM2G168956 or GRMZM2G072205 or GRMZM2G168956 or GRMZM2G135498 or GRMZM2G168956 or GRMZM2G168304 or GRMZM2G168956 or GRMZM2G160417 or GRMZM2G168956 or GRMZM2G156620 or GRMZM2G168956 or GRMZM2G477683 or GRMZM2G168956 or GRMZM2G007757 or GRMZM2G168956 or GRMZM2G569948 or GRMZM2G168956 or GRMZM5G894016 or GRMZM2G168956 or GRMZM2G003501 or GRMZM2G168956 or GRMZM2G062718 or GRMZM2G168956 or GRMZM2G409312 or GRMZM2G168956 or GRMZM2G022563 or GRMZM2G168956 or GRMZM2G124335 or GRMZM2G168956 or GRMZM2G445602 or GRMZM2G168956 or GRMZM2G164974 or GRMZM2G168956 or GRMZM2G149636 or GRMZM2G168956 or GRMZM2G003138 or GRMZM2G168956 or GRMZM2G063024 or GRMZM2G168956 or GRMZM2G380650 or GRMZM2G168956 or GRMZM2G167438 or fae2 or GRMZM2G111677 or fae2 or GRMZM5G854500 or fae2 or GRMZM2G151476 or fae2 or GRMZM2G152105 or fae2 or GRMZM2G104626 or fae2 or AC233893.1_FGP003 or fae2 or GRMZM2G036411 or fae2 or GRMZM2G060481 or fae2 or GRMZM2G393897 or fae2 or GRMZM2G108894 or fae2 or GRMZM2G072205 or fae2 or GRMZM2G135498 or fae2 or GRMZM2G168304 or fae2 or GRMZM2G160417 or fae2 or GRMZM2G156620 or fae2 or GRMZM2G477683 or fae2 or GRMZM2G007757 or fae2 or GRMZM2G569948 or fae2 or GRMZM5G894016 or fae2 or GRMZM2G003501 or fae2 or GRMZM2G062718 or fae2 or GRMZM2G409312 or fae2 or GRMZM2G022563 or fae2 or GRMZM2G124335 or fae2 or GRMZM2G445602 or fae2 or GRMZM2G164974 or fae2 or GRMZM2G149636 or fae2 or GRMZM2G003138 or fae2 or GRMZM2G063024 or fae2 or GRMZM2G380650 or fae2 or GRMZM2G167438 or GRMZM2G111677 or GRMZM5G854500 or GRMZM2G111677 or GRMZM2G151476 or GRMZM2G111677 or GRMZM2G152105 or GRMZM2G111677 or GRMZM2G104626 or GRMZM2G111677 or AC233893.1_FGP003 or GRMZM2G111677 or GRMZM2G036411 or GRMZM2G111677 or GRMZM2G060481 or GRMZM2G111677 or GRMZM2G393897 or GRMZM2G111677 or GRMZM2G108894 or GRMZM2G111677 or GRMZM2G072205 or GRMZM2G111677 or GRMZM2G135498 or GRMZM2G111677 or GRMZM2G168304 or GRMZM2G111677 or GRMZM2G160417 or GRMZM2G111677 or GRMZM2G156620 or GRMZM2G111677 or GRMZM2G477683 or GRMZM2G111677 or GRMZM2G007757 or GRMZM2G111677 or GRMZM2G569948 or GRMZM2G111677 or GRMZM5G894016 or GRMZM2G111677 or GRMZM2G003501 or GRMZM2G111677 or GRMZM2G062718 or GRMZM2G111677 or GRMZM2G409312 or GRMZM2G111677 or GRMZM2G022563 or GRMZM2G111677 or GRMZM2G124335 or GRMZM2G111677 or GRMZM2G445602 or GRMZM2G111677 or GRMZM2G164974 or GRMZM2G111677 or GRMZM2G149636 or GRMZM2G111677 or GRMZM2G003138 or GRMZM2G111677 or GRMZM2G063024 or GRMZM2G111677 or GRMZM2G380650 or GRMZM2G111677 or GRMZM2G167438 or GRMZM5G854500 or GRMZM2G151476 or GRMZM5G854500 or GRMZM2G152105 or GRMZM5G854500 or GRMZM2G104626 or GRMZM5G854500 or AC233893.1_FGP003 or GRMZM5G854500 or GRMZM2G036411 or GRMZM5G854500 or GRMZM2G060481 or GRMZM5G854500 or GRMZM2G393897 or GRMZM5G854500 or GRMZM2G108894 or GRMZM5G854500 or GRMZM2G072205 or GRMZM5G854500 or GRMZM2G135498 or GRMZM5G854500 or GRMZM2G168304 or GRMZM5G854500 or GRMZM2G160417 or GRMZM5G854500 or GRMZM2G156620 or GRMZM5G854500 or GRMZM2G477683 or GRMZM5G854500 or GRMZM2G007757 or GRMZM5G854500 or GRMZM2G569948 or GRMZM5G854500 or GRMZM5G894016 or GRMZM5G854500 or GRMZM2G003501 or GRMZM5G854500 or GRMZM2G062718 or GRMZM5G854500 or GRMZM2G409312 or GRMZM5G854500 or GRMZM2G022563 or GRMZM5G854500 or GRMZM2G124335 or GRMZM5G854500 or GRMZM2G445602 or GRMZM5G854500 or GRMZM2G164974 or GRMZM5G854500 or GRMZM2G149636 or GRMZM5G854500 or GRMZM2G003138 or GRMZM5G854500 or GRMZM2G063024 or GRMZM5G854500 or GRMZM2G380650 or GRMZM5G854500 or GRMZM2G167438 or GRMZM2G151476 or GRMZM2G152105 or GRMZM2G151476 or GRMZM2G104626 or GRMZM2G151476 or AC233893.1_FGP003 or GRMZM2G151476 or GRMZM2G036411 or GRMZM2G151476 or GRMZM2G060481 or GRMZM2G151476 or GRMZM2G393897 or GRMZM2G151476 or GRMZM2G108894 or GRMZM2G151476 or GRMZM2G072205 or GRMZM2G151476 or GRMZM2G135498 or GRMZM2G151476 or GRMZM2G168304 or GRMZM2G151476 or GRMZM2G160417 or GRMZM2G151476 or GRMZM2G156620 or GRMZM2G151476 or GRMZM2G477683 or GRMZM2G151476 or GRMZM2G007757 or GRMZM2G151476 or GRMZM2G569948 or GRMZM2G151476 or GRMZM5G894016 or GRMZM2G151476 or GRMZM2G003501 or GRMZM2G151476 or GRMZM2G062718 or GRMZM2G151476 or GRMZM2G409312 or GRMZM2G151476 or GRMZM2G022563 or GRMZM2G151476 or GRMZM2G124335 or GRMZM2G151476 or GRMZM2G445602 or GRMZM2G151476 or GRMZM2G164974 or GRMZM2G151476 or GRMZM2G149636 or GRMZM2G151476 or GRMZM2G003138 or GRMZM2G151476 or GRMZM2G063024 or GRMZM2G151476 or GRMZM2G380650 or GRMZM2G151476 or GRMZM2G167438 or GRMZM2G152105 or GRMZM2G104626 or GRMZM2G152105 or AC233893.1_FGP003 or GRMZM2G152105 or GRMZM2G036411 or GRMZM2G152105 or GRMZM2G060481 or GRMZM2G152105 or GRMZM2G393897 or GRMZM2G152105 or GRMZM2G108894 or GRMZM2G152105 or GRMZM2G072205 or GRMZM2G152105 or GRMZM2G135498 or GRMZM2G152105 or GRMZM2G168304 or GRMZM2G152105 or GRMZM2G160417 or GRMZM2G152105 or GRMZM2G156620 or GRMZM2G152105 or GRMZM2G477683 or GRMZM2G152105 or GRMZM2G007757 or GRMZM2G152105 or GRMZM2G569948 or GRMZM2G152105 or GRMZM5G894016 or GRMZM2G152105 or GRMZM2G003501 or GRMZM2G152105 or GRMZM2G062718 or GRMZM2G152105 or GRMZM2G409312 or GRMZM2G152105 or GRMZM2G022563 or GRMZM2G152105 or GRMZM2G124335 or GRMZM2G152105 or GRMZM2G445602 or GRMZM2G152105 or GRMZM2G164974 or GRMZM2G152105 or GRMZM2G149636 or GRMZM2G152105 or GRMZM2G003138 or GRMZM2G152105 or GRMZM2G063024 or GRMZM2G152105 or GRMZM2G380650 or GRMZM2G152105 or GRMZM2G167438 or GRMZM2G104626 or AC233893.1_FGP003 or GRMZM2G104626 or GRMZM2G036411 or GRMZM2G104626 or GRMZM2G060481 or GRMZM2G104626 or GRMZM2G393897 or GRMZM2G104626 or GRMZM2G108894 or GRMZM2G104626 or GRMZM2G072205 or GRMZM2G104626 or GRMZM2G135498 or GRMZM2G104626 or GRMZM2G168304 or GRMZM2G104626 or GRMZM2G160417 or GRMZM2G104626 or GRMZM2G156620 or GRMZM2G104626 or GRMZM2G477683 or GRMZM2G104626 or GRMZM2G007757 or GRMZM2G104626 or GRMZM2G569948 or GRMZM2G104626 or GRMZM5G894016 or GRMZM2G104626 or GRMZM2G003501 or GRMZM2G104626 or GRMZM2G062718 or GRMZM2G104626 or GRMZM2G409312 or GRMZM2G104626 or GRMZM2G022563 or GRMZM2G104626 or GRMZM2G124335 or GRMZM2G104626 or GRMZM2G445602 or GRMZM2G104626 or GRMZM2G164974 or GRMZM2G104626 or GRMZM2G149636 or GRMZM2G104626 or GRMZM2G003138 or GRMZM2G104626 or GRMZM2G063024 or GRMZM2G104626 or GRMZM2G380650 or GRMZM2G104626 or GRMZM2G167438 or AC233893.1_FGP003 or GRMZM2G036411 or AC233893.1_FGP003 or GRMZM2G060481 or AC233893.1_FGP003 or GRMZM2G393897 or AC233893.1_FGP003 or GRMZM2G108894 or AC233893.1_FGP003 or GRMZM2G072205 or AC233893.1_FGP003 or GRMZM2G135498 or AC233893.1_FGP003 or GRMZM2G168304 or AC233893.1_FGP003 or GRMZM2G160417 or AC233893.1_FGP003 or GRMZM2G156620 or AC233893.1_FGP003 or GRMZM2G477683 or AC233893.1_FGP003 or GRMZM2G007757 or AC233893.1_FGP003 or GRMZM2G569948 or AC233893.1_FGP003 or GRMZM5G894016 or AC233893.1_FGP003 or GRMZM2G003501 or AC233893.1_FGP003 or GRMZM2G062718 or AC233893.1_FGP003 or GRMZM2G409312 or AC233893.1_FGP003 or GRMZM2G022563 or AC233893.1_FGP003 or GRMZM2G124335 or AC233893.1_FGP003 or GRMZM2G445602 or AC233893.1_FGP003 or GRMZM2G164974 or AC233893.1_FGP003 or GRMZM2G149636 or AC233893.1_FGP003 or GRMZM2G003138 or AC233893.1_FGP003 or GRMZM2G063024 or AC233893.1_FGP003 or GRMZM2G380650 or AC233893.1_FGP003 or GRMZM2G167438 or GRMZM2G036411 or GRMZM2G060481 or GRMZM2G036411 or GRMZM2G393897 or GRMZM2G036411 or GRMZM2G108894 or GRMZM2G036411 or GRMZM2G072205 or GRMZM2G036411 or GRMZM2G135498 or GRMZM2G036411 or GRMZM2G168304 or GRMZM2G036411 or GRMZM2G160417 or GRMZM2G036411 or GRMZM2G156620 or GRMZM2G036411 or GRMZM2G477683 or GRMZM2G036411 or GRMZM2G007757 or GRMZM2G036411 or GRMZM2G569948 or GRMZM2G036411 or GRMZM5G894016 or GRMZM2G036411 or GRMZM2G003501 or GRMZM2G036411 or GRMZM2G062718 or GRMZM2G036411 or GRMZM2G409312 or GRMZM2G036411 or GRMZM2G022563 or GRMZM2G036411 or GRMZM2G124335 or GRMZM2G036411 or GRMZM2G445602 or GRMZM2G036411 or GRMZM2G164974 or GRMZM2G036411 or GRMZM2G149636 or GRMZM2G036411 or GRMZM2G003138 or GRMZM2G036411 or GRMZM2G063024 or GRMZM2G036411 or GRMZM2G380650 or GRMZM2G036411 or GRMZM2G167438 or GRMZM2G060481 or GRMZM2G393897 or GRMZM2G060481 or GRMZM2G108894 or GRMZM2G060481 or GRMZM2G072205 or GRMZM2G060481 or GRMZM2G135498 or GRMZM2G060481 or GRMZM2G168304 or GRMZM2G060481 or GRMZM2G160417 or GRMZM2G060481 or GRMZM2G156620 or GRMZM2G060481 or GRMZM2G477683 or GRMZM2G060481 or GRMZM2G007757 or GRMZM2G060481 or GRMZM2G569948 or GRMZM2G060481 or GRMZM5G894016 or GRMZM2G060481 or GRMZM2G003501 or GRMZM2G060481 or GRMZM2G062718 or GRMZM2G060481 or GRMZM2G409312 or GRMZM2G060481 or GRMZM2G022563 or GRMZM2G060481 or GRMZM2G124335 or GRMZM2G060481 or GRMZM2G445602 or GRMZM2G060481 or GRMZM2G164974 or GRMZM2G060481 or GRMZM2G149636 or GRMZM2G060481 or GRMZM2G003138 or GRMZM2G060481 or GRMZM2G063024 or GRMZM2G060481 or GRMZM2G380650 or GRMZM2G060481 or GRMZM2G167438 or GRMZM2G393897 or GRMZM2G108894 or GRMZM2G393897 or GRMZM2G072205 or GRMZM2G393897 or GRMZM2G135498 or GRMZM2G393897 or GRMZM2G168304 or GRMZM2G393897 or GRMZM2G160417 or GRMZM2G393897 or GRMZM2G156620 or GRMZM2G393897 or GRMZM2G477683 or GRMZM2G393897 or GRMZM2G007757 or GRMZM2G393897 or GRMZM2G569948 or GRMZM2G393897 or GRMZM5G894016 or GRMZM2G393897 or GRMZM2G003501 or GRMZM2G393897 or GRMZM2G062718 or GRMZM2G393897 or GRMZM2G409312 or GRMZM2G393897 or GRMZM2G022563 or GRMZM2G393897 or GRMZM2G124335 or GRMZM2G393897 or GRMZM2G445602 or GRMZM2G393897 or GRMZM2G164974 or GRMZM2G393897 or GRMZM2G149636 or GRMZM2G393897 or GRMZM2G003138 or GRMZM2G393897 or GRMZM2G063024 or GRMZM2G393897 or GRMZM2G380650 or GRMZM2G393897 or GRMZM2G167438 or GRMZM2G108894 or GRMZM2G072205 or GRMZM2G108894 or GRMZM2G135498 or GRMZM2G108894 or GRMZM2G168304 or GRMZM2G108894 or GRMZM2G160417 or GRMZM2G108894 or GRMZM2G156620 or GRMZM2G108894 or GRMZM2G477683 or GRMZM2G108894 or GRMZM2G007757 or GRMZM2G108894 or GRMZM2G569948 or GRMZM2G108894 or GRMZM5G894016 or GRMZM2G108894 or GRMZM2G003501 or GRMZM2G108894 or GRMZM2G062718 or GRMZM2G108894 or GRMZM2G409312 or GRMZM2G108894 or GRMZM2G022563 or GRMZM2G108894 or GRMZM2G124335 or GRMZM2G108894 or GRMZM2G445602 or GRMZM2G108894 or GRMZM2G164974 or GRMZM2G108894 or GRMZM2G149636 or GRMZM2G108894 or GRMZM2G003138 or GRMZM2G108894 or GRMZM2G063024 or GRMZM2G108894 or GRMZM2G380650 or GRMZM2G108894 or GRMZM2G167438 or GRMZM2G072205 or GRMZM2G135498 or GRMZM2G072205 or GRMZM2G168304 or GRMZM2G072205 or GRMZM2G160417 or GRMZM2G072205 or GRMZM2G156620 or GRMZM2G072205 or GRMZM2G477683 or GRMZM2G072205 or GRMZM2G007757 or GRMZM2G072205 or GRMZM2G569948 or GRMZM2G072205 or GRMZM5G894016 or GRMZM2G072205 or GRMZM2G003501 or GRMZM2G072205 or GRMZM2G062718 or GRMZM2G072205 or GRMZM2G409312 or GRMZM2G072205 or GRMZM2G022563 or GRMZM2G072205 or GRMZM2G124335 or GRMZM2G072205 or GRMZM2G445602 or GRMZM2G072205 or GRMZM2G164974 or GRMZM2G072205 or GRMZM2G149636 or GRMZM2G072205 or GRMZM2G003138 or GRMZM2G072205 or GRMZM2G063024 or GRMZM2G072205 or GRMZM2G380650 or GRMZM2G072205 or GRMZM2G167438 or GRMZM2G135498 or GRMZM2G168304 or GRMZM2G135498 or GRMZM2G160417 or GRMZM2G135498 or GRMZM2G156620 or GRMZM2G135498 or GRMZM2G477683 or GRMZM2G135498 or GRMZM2G007757 or GRMZM2G135498 or GRMZM2G569948 or GRMZM2G135498 or GRMZM5G894016 or GRMZM2G135498 or GRMZM2G003501 or GRMZM2G135498 or GRMZM2G062718 or GRMZM2G135498 or GRMZM2G409312 or GRMZM2G135498 or GRMZM2G022563 or GRMZM2G135498 or GRMZM2G124335 or GRMZM2G135498 or GRMZM2G445602 or GRMZM2G135498 or GRMZM2G164974 or GRMZM2G135498 or GRMZM2G149636 or GRMZM2G135498 or GRMZM2G003138 or GRMZM2G135498 or GRMZM2G063024 or GRMZM2G135498 or GRMZM2G380650 or GRMZM2G135498 or GRMZM2G167438 or GRMZM2G168304 or GRMZM2G160417 or GRMZM2G168304 or GRMZM2G156620 or GRMZM2G168304 or GRMZM2G477683 or GRMZM2G168304 or GRMZM2G007757 or GRMZM2G168304 or GRMZM2G569948 or GRMZM2G168304 or GRMZM5G894016 or GRMZM2G168304 or GRMZM2G003501 or GRMZM2G168304 or GRMZM2G062718 or GRMZM2G168304 or GRMZM2G409312 or GRMZM2G168304 or GRMZM2G022563 or GRMZM2G168304 or GRMZM2G124335 or GRMZM2G168304 or GRMZM2G445602 or GRMZM2G168304 or GRMZM2G164974 or GRMZM2G168304 or GRMZM2G149636 or GRMZM2G168304 or GRMZM2G003138 or GRMZM2G168304 or GRMZM2G063024 or GRMZM2G168304 or GRMZM2G380650 or GRMZM2G168304 or GRMZM2G167438 or GRMZM2G160417 or GRMZM2G156620 or GRMZM2G160417 or GRMZM2G477683 or GRMZM2G160417 or GRMZM2G007757 or GRMZM2G160417 or GRMZM2G569948 or GRMZM2G160417 or GRMZM5G894016 or GRMZM2G160417 or GRMZM2G003501 or GRMZM2G160417 or GRMZM2G062718 or GRMZM2G160417 or GRMZM2G409312 or GRMZM2G160417 or GRMZM2G022563 or GRMZM2G160417 or GRMZM2G124335 or GRMZM2G160417 or GRMZM2G445602 or GRMZM2G160417 or GRMZM2G164974 or GRMZM2G160417 or GRMZM2G149636 or GRMZM2G160417 or GRMZM2G003138 or GRMZM2G160417 or GRMZM2G063024 or GRMZM2G160417 or GRMZM2G380650 or GRMZM2G160417 or GRMZM2G167438 or GRMZM2G156620 or GRMZM2G477683 or GRMZM2G156620 or GRMZM2G007757 or GRMZM2G156620 or GRMZM2G569948 or GRMZM2G156620 or GRMZM5G894016 or GRMZM2G156620 or GRMZM2G003501 or GRMZM2G156620 or GRMZM2G062718 or GRMZM2G156620 or GRMZM2G409312 or GRMZM2G156620 or GRMZM2G022563 or GRMZM2G156620 or GRMZM2G124335 or GRMZM2G156620 or GRMZM2G445602 or GRMZM2G156620 or GRMZM2G164974 or GRMZM2G156620 or GRMZM2G149636 or GRMZM2G156620 or GRMZM2G003138 or GRMZM2G156620 or GRMZM2G063024 or GRMZM2G156620 or GRMZM2G380650 or GRMZM2G156620 or GRMZM2G167438 or GRMZM2G477683 or GRMZM2G007757 or GRMZM2G477683 or GRMZM2G569948 or GRMZM2G477683 or GRMZM5G894016 or GRMZM2G477683 or GRMZM2G003501 or GRMZM2G477683 or GRMZM2G062718 or GRMZM2G477683 or GRMZM2G409312 or GRMZM2G477683 or GRMZM2G022563 or GRMZM2G477683 or GRMZM2G124335 or GRMZM2G477683 or GRMZM2G445602 or GRMZM2G477683 or GRMZM2G164974 or GRMZM2G477683 or GRMZM2G149636 or GRMZM2G477683 or GRMZM2G003138 or GRMZM2G477683 or GRMZM2G063024 or GRMZM2G477683 or GRMZM2G380650 or GRMZM2G477683 or GRMZM2G167438 or GRMZM2G007757 or GRMZM2G569948 or GRMZM2G007757 or GRMZM5G894016 or GRMZM2G007757 or GRMZM2G003501 or GRMZM2G007757 or GRMZM2G062718 or GRMZM2G007757 or GRMZM2G409312 or GRMZM2G007757 or GRMZM2G022563 or GRMZM2G007757 or GRMZM2G124335 or GRMZM2G007757 or GRMZM2G445602 or GRMZM2G007757 or GRMZM2G164974 or GRMZM2G007757 or GRMZM2G149636 or GRMZM2G007757 or GRMZM2G003138 or GRMZM2G007757 or GRMZM2G063024 or GRMZM2G007757 or GRMZM2G380650 or GRMZM2G007757 or GRMZM2G167438 or GRMZM2G569948 or GRMZM5G894016 or GRMZM2G569948 or GRMZM2G003501 or GRMZM2G569948 or GRMZM2G062718 or GRMZM2G569948 or GRMZM2G409312 or GRMZM2G569948 or GRMZM2G022563 or GRMZM2G569948 or GRMZM2G124335 or GRMZM2G569948 or GRMZM2G445602 or GRMZM2G569948 or GRMZM2G164974 or GRMZM2G569948 or GRMZM2G149636 or GRMZM2G569948 or GRMZM2G003138 or GRMZM2G569948 or GRMZM2G063024 or GRMZM2G569948 or GRMZM2G380650 or GRMZM2G569948 or GRMZM2G167438 or GRMZM5G894016 or GRMZM2G003501 or GRMZM5G894016 or GRMZM2G062718 or GRMZM5G894016 or GRMZM2G409312 or GRMZM5G894016 or GRMZM2G022563 or GRMZM5G894016 or GRMZM2G124335 or GRMZM5G894016 or GRMZM2G445602 or GRMZM5G894016 or GRMZM2G164974 or GRMZM5G894016 or GRMZM2G149636 or GRMZM5G894016 or GRMZM2G003138 or GRMZM5G894016 or GRMZM2G063024 or GRMZM5G894016 or GRMZM2G380650 or GRMZM5G894016 or GRMZM2G167438 or GRMZM2G003501 or GRMZM2G062718 or GRMZM2G003501 or GRMZM2G409312 or GRMZM2G003501 or GRMZM2G022563 or GRMZM2G003501 or GRMZM2G124335 or GRMZM2G003501 or GRMZM2G445602 or GRMZM2G003501 or GRMZM2G164974 or GRMZM2G003501 or GRMZM2G149636 or GRMZM2G003501 or GRMZM2G003138 or GRMZM2G003501 or GRMZM2G063024 or GRMZM2G003501 or GRMZM2G380650 or GRMZM2G003501 or GRMZM2G167438 or GRMZM2G062718 or GRMZM2G409312 or GRMZM2G062718 or GRMZM2G022563 or GRMZM2G062718 or GRMZM2G124335 or GRMZM2G062718 or GRMZM2G445602 or GRMZM2G062718 or GRMZM2G164974 or GRMZM2G062718 or GRMZM2G149636 or GRMZM2G062718 or GRMZM2G003138 or GRMZM2G062718 or GRMZM2G063024 or GRMZM2G062718 or GRMZM2G380650 or GRMZM2G062718 or GRMZM2G167438 or GRMZM2G409312 or GRMZM2G022563 or GRMZM2G409312 or GRMZM2G124335 or GRMZM2G409312 or GRMZM2G445602 or GRMZM2G409312 or GRMZM2G164974 or GRMZM2G409312 or GRMZM2G149636 or GRMZM2G409312 or GRMZM2G003138 or GRMZM2G409312 or GRMZM2G063024 or GRMZM2G409312 or GRMZM2G380650 or GRMZM2G409312 or GRMZM2G167438 or GRMZM2G022563 or GRMZM2G124335 or GRMZM2G022563 or GRMZM2G445602 or GRMZM2G022563 or GRMZM2G164974 or GRMZM2G022563 or GRMZM2G149636 or GRMZM2G022563 or GRMZM2G003138 or GRMZM2G022563 or GRMZM2G063024 or GRMZM2G022563 or GRMZM2G380650 or GRMZM2G022563 or GRMZM2G167438 or GRMZM2G124335 or GRMZM2G445602 or GRMZM2G124335 or GRMZM2G164974 or GRMZM2G124335 or GRMZM2G149636 or GRMZM2G124335 or GRMZM2G003138 or GRMZM2G124335 or GRMZM2G063024 or GRMZM2G124335 or GRMZM2G380650 or GRMZM2G124335 or GRMZM2G167438 or GRMZM2G445602 or GRMZM2G164974 or GRMZM2G445602 or GRMZM2G149636 or GRMZM2G445602 or GRMZM2G003138 or GRMZM2G445602 or GRMZM2G063024 or GRMZM2G445602 or GRMZM2G380650 or GRMZM2G445602 or GRMZM2G167438 or GRMZM2G164974 or GRMZM2G149636 or GRMZM2G164974 or GRMZM2G003138 or GRMZM2G164974 or GRMZM2G063024 or GRMZM2G164974 or GRMZM2G380650 or GRMZM2G164974 or GRMZM2G167438 or GRMZM2G149636 or GRMZM2G003138 or GRMZM2G149636 or GRMZM2G063024 or GRMZM2G149636 or GRMZM2G380650 or GRMZM2G149636 or GRMZM2G167438 or GRMZM2G003138 or GRMZM2G063024 or GRMZM2G003138 or GRMZM2G380650 or GRMZM2G003138 or GRMZM2G167438 or GRMZM2G063024 or GRMZM2G380650 or GRMZM2G063024 or GRMZM2G167438 or GRMZM2G380650 or GRMZM2G167438